One subsystem of 1262887.0 (lanl/friendlyNets), a genome-scale metabolic model of Eubacterium sp. CAG:252: 3 reactions and 1 gene.
The model file names no subsystems; reactions are grouped by the subsystem or pathway that their identifiers have in BiGG, VMH, KEGG or MetaCyc, so a group may be only a fragment of its pathway.

1. GTP 7,8-8,9-dihydrolase, EC 3.5.4.16
   H2O + GTP -> Formate + H+ + 7,8-Dihydroneopterin 3'-triphosphate  (cytosol)
   Genes: CDB68029.1

2. 1,4-dihydroxy-2-naphthoate octaprenyltransferase, EC 2.5.1.74
   1-4-Dihydroxy-2-naphthoate + Farnesylfarnesylgeraniol -> 2-Demethylmenaquinol 8 + CO2 + PPi  (cytosol)

3. S-adenosylmethione:2-demthylmenaquinole methyltransferase (menaquinone 8), EC 2.1.1.163
   S-Adenosyl-L-methionine + 2-Demethylmenaquinol 8 -> S-Adenosyl-homocysteine + H+ + Menaquinol 8  (cytosol)

Subsystem: superpathway of chorismate metabolism